Path2Models BMID000000142699: Folate biosynthesis
Organism: Helicobacter pylori Shi112
19 reactions and 13 genes.
The model assigns no subsystems; reactions are grouped by the KEGG pathway of their KEGG reaction, so a group may be only a fragment of its pathway. Arrows are two-way because the pipeline did not curate directions.

1. chorismate:L-glutamine aminotransferase (MNXR30623_i), EC 2.6.1.85
   chorismate(2-) + L-glutamine zwitterion ⇌ 4-amino-4-deoxychorismate(1-) + L-glutamate  (intracellular)
   Genes: HPSH112_01765

2. 4-amino-4-deoxychorismate pyruvate-lyase (MNXR467_i), EC 4.1.3.38
   H(+) + pyruvate + 4-aminobenzoate ⇌ 4-amino-4-deoxychorismate(1-)  (intracellular)
   Genes: HPSH112_01765

3. Tetrahydrofolyl-[Glu](n):L-glutamate gamma-ligase (ADP-forming) (MNXR36005_i), EC 6.3.2.17
   Tetrahydrofolyl-[Glu](n) + ATP + L-glutamate ⇌ Tetrahydrofolyl-[Glu](n) + ADP + phosphate  (intracellular)
   Genes: HPSH112_07965

4. Tetrahydrofolate:L-glutamate gamma-ligase (ADP-forming) (MNXR55940_i), EC 6.3.2.17
   ATP + (6S)-5,6,7,8-tetrahydrofolate + L-glutamate ⇌ a tetrahydrofolate-glutamate + ADP + phosphate  (intracellular)
   Genes: HPSH112_07965

5. 7,8-dihydropteroate:L-glutamate ligase (ADP-forming) (MNXR32670_i), EC 6.3.2.12, 6.3.2.17
   H(+) + dihydrofolate(2-) + ADP + phosphate ⇌ ATP + L-glutamate + 7,8-dihydropteroate  (intracellular)
   Genes: HPSH112_07965

6. 2-amino-4-hydroxy-6-hydroxymethyl-7,8-dihydropteridine-diphosphate:4-aminobenzoate 2-amino-4-hydroxydihydropteridine-6-methenyltransferase (MNXR55231_i), EC 2.5.1.15
   2-Amino-4-hydroxy-6-hydroxymethyl-7,8-dihydropteridine diphosphate + 4-aminobenzoate ⇌ diphosphate(3-) + 7,8-dihydropteroate  (intracellular)
   Genes: HPSH112_06135

7. 2-amino-4-hydroxy-6-hydroxymethyl-7,8-dihydropteridine:4-aminobenzoate 2-amino-4-hydroxydihydropteridine-6-methenyltransferase (MNXR1587_i), EC 2.5.1.15
   H2O + 7,8-dihydropteroate ⇌ 4-aminobenzoate + 2-amino-6-(hydroxymethyl)-7,8-dihydropteridin-4-ol  (intracellular)
   Genes: HPSH112_06135

8. ATP:2-amino-4-hydroxy-6-hydroxymethyl-7,8-dihydropteridine 6'-pyrophosphotransferase (MNXR55638_i), EC 2.7.6.3
   H(+) + 2-Amino-4-hydroxy-6-hydroxymethyl-7,8-dihydropteridine diphosphate + AMP ⇌ ATP + 2-amino-6-(hydroxymethyl)-7,8-dihydropteridin-4-ol  (intracellular)
   Genes: HPSH112_02330

9. 2-amino-4-hydroxy-6-(D-erythro-1,2,3-trihydroxypropyl)-7,8-dihydropteridine glycolaldehyde-lyase (MNXR1567_i), EC 4.1.2.25
   7,8-dihydroneopterin ⇌ glycolaldehyde + 2-amino-6-(hydroxymethyl)-7,8-dihydropteridin-4-ol  (intracellular)
   Genes: HPSH112_07645

10. GTP 8,9-lyase (cyclic pyranopterin monophosphate-forming) (MNXR61132_i), EC 4.1.99.18
   H2O + GTP ⇌ diphosphate(3-) + cyclic pyranopterin monophosphate hydrate  (intracellular)
   Genes: HPSH112_03015 or HPSH112_03155

11. R09395 (MNXR61133_i)
   cyclic pyranopterin monophosphate hydrate + 2 a sulfur acceptor ⇌ Molybdopterin  (intracellular)
   Genes: HPSH112_03000 or HPSH112_03005

12. GTP 8,9-hydrolase (MNXR59148_i), EC 3.5.4.16
   H(+) + H2O + GTP ⇌ Formamidopyrimidine nucleoside triphosphate  (intracellular)
   Genes: HPSH112_04820

13. formamidopyrimidine nucleoside triphosphate amidohydrolase (MNXR59764_i), EC 3.5.4.16
   H2O + Formamidopyrimidine nucleoside triphosphate ⇌ 2 H(+) + formate + triaminopyrimidine triphosphate  (intracellular)
   Genes: HPSH112_04820

14. 2,5-Diaminopyrimidine nucleoside triphosphate mutase (MNXR59765_i), EC 3.5.4.16
   H(+) + triaminopyrimidine triphosphate ⇌ 2,5-Diamino-6-(5'-triphosphoryl-3',4'-trihydroxy-2'-oxopentyl)- amino-4-oxopyrimidine  (intracellular)
   Genes: HPSH112_04820

15. 2-Amino-4-hydroxy-6-(erythro-1,2,3-trihydroxypropyl) dihydropteridine triphosphate hydrolase (MNXR59688_i), EC 3.5.4.16
   H(+) + H2O + 7,8-dihydroneopterin 3'-triphosphate(4-) ⇌ 2,5-Diamino-6-(5'-triphosphoryl-3',4'-trihydroxy-2'-oxopentyl)- amino-4-oxopyrimidine  (intracellular)
   Genes: HPSH112_04820

16. 7-carboxy-7-carbaguanine:ammonia ligase (ADP-forming) (MNXR19155_i), EC 6.3.4.20
   H(+) + H2O + 7-cyano-7-deazaguanine + ADP + phosphate ⇌ NH4(+) + ATP + 7-carboxy-7-deazaguanine  (intracellular)
   Genes: HPSH112_03820

17. 7-aminomethyl-7-carbaguanine:NADP+ oxidoreductase (MNXR8748_i), EC 1.7.1.13
   3 H(+) + 7-cyano-7-deazaguanine + 2 NADPH ⇌ 7-ammoniomethyl-7-deazaguanine + 2 NADP(+)  (intracellular)
   Genes: HPSH112_07140

18. 2-amino-4-hydroxy-6-(erythro-1,2,3-trihydroxypropyl) dihydropteridine triphosphate lyase (MNXR4511_i), EC 4.2.3.12
   H(+) + triphosphate(4-) + 6-pyruvoyl-5,6,7,8-tetrahydropterin ⇌ H(+) + 7,8-dihydroneopterin 3'-triphosphate(4-)  (intracellular)
   Genes: HPSH112_04840

19. 7,8-dihydroneopterin 3'-triphosphate acetaldehyde-lyase (6-carboxy-5,6,7,8-tetrahydropterin and triphosphate-forming) (MNXR19140_i), EC 4.1.2.50
   H(+) + H2O + 7,8-dihydroneopterin 3'-triphosphate(4-) ⇌ 2 H(+) + 6-carboxy-5,6,7,8-tetrahydropterin + triphosphate(4-) + acetaldehyde  (intracellular)
   Genes: HPSH112_04840

Genes: HPSH112_01765, HPSH112_07965, HPSH112_06135, HPSH112_02330, HPSH112_07645, HPSH112_04820, HPSH112_04840, HPSH112_03015, HPSH112_03155, HPSH112_03000, HPSH112_03005, HPSH112_03820, HPSH112_07140